SRR9274984.asm1 (Gibbons-Lab/2021_microbiome_course_data): Amino Acid Metabolism
Organism: an organism or community that the file does not name
40 reactions and 24 genes.
The model file names no subsystems; reactions are grouped by the subsystem or pathway that their identifiers have in BiGG, VMH, KEGG or MetaCyc, so a group may be only a fragment of its pathway.

reaction | equation | compartment | EC | gene rule | PMID
2ACLMM: 2-Acetolactate methylmutase | (S)-2-Acetolactate → 2-Oxo-3-hydroxyisovalerate | cytosol | - | k141_108_21 | -
KARA4: (R)-2,3-Dihydroxy-3-methylbutanoate:NADP+ oxidoreductase | (R)-2,3-Dihydroxy-3-methylbutanoate + NADP+ ⇌ 2-Oxo-3-hydroxyisovalerate + H+ + NADPH | cytosol | - | k141_108_21 | -
2MBALDH: 2 methylbutanal dehydrogenase acid forming | 2 methylbutyraldehyde + H2O + NAD+ ⇌ 2 methyl butanoic acid + 2 H+ + NADH | cytosol | - | - | -
ACLS_b: Acetolactate synthase | (S)-2-Acetolactate + Thiamine diphosphate ⇌ Hydroxy ethyl Thiamin diphosphate + Pyruvate | cytosol | 2.2.1.6 | k141_75_14 | -
ACSERHS: O3-Acetyl-L-serine acetate-lyase (adding hydrogen sulfide) | O-Acetyl-L-serine + Reduced thioredoxin + Thiosulfate → Acetate + L-Cysteine + Sulfite + Oxidized thioredoxin + H+ | cytosol | - | k141_42_11 | -
ASPTA4: Aspartate transaminase | 2-Oxoglutarate + L-Cysteine → L-Glutamate + Mercaptopyruvate | cytosol | - | k141_13_5 | -
AMPEP5: Aminopeptidase | Ala L glu L + H2O ⇌ L-Alanine + L-Glutamate | cytosol | - | k141_43_27 | -
ALAD_L: L-alanine dehydrogenase | L-Alanine + H2O + NAD+ → H+ + NADH + Ammonium + Pyruvate | cytosol | 1.4.1.1 | k141_72_6 | -
AMPEP13: Aminopeptidase | Ala L asp L + H2O ⇌ L-Alanine + L-Aspartate | cytosol | - | k141_43_27 | -
AMPEP14: Aminopeptidase | H2O + H+ + Met L ala L C8H16N2O3S ⇌ L-Alanine + L-Methionine | cytosol | - | k141_43_27 | -
AMPEP10: Aminopeptidase | Gly asp L + H2O ⇌ L-Aspartate + Glycine | cytosol | - | k141_43_27 | -
ARGSS2: Argininosuccinate synthase, reversible | L-Aspartate + ATP + L-Citrulline → AMP + N(omega)-(L-Arginino)succinate + Diphosphate + H+ | cytosol | - | k141_29_29 | -
AMPEP1: Aminopeptidase | Gly asn L + H2O ⇌ L-Asparagine + Glycine | cytosol | - | k141_43_27 | -
AMPEP8: Aminopeptidase | Gly glu L + H2O ⇌ L-Glutamate + Glycine | cytosol | - | k141_43_27 | -
ORNTAC: Ornithine transacetylase | N2-Acetyl-L-ornithine + L-Glutamate ⇌ N-Acetyl-L-glutamate + Ornithine | cytosol | 2.3.1.35 | k141_29_24 | -
OCBT_2: Ornithine carbamoyltransferase | Carbamoyl phosphate + Ornithine ⇌ L-Citrulline + H+ + Phosphate | cytosol | - | k141_29_27 | -
AMPEP11: Aminopeptidase | Gly pro L C7H12N2O3 + H2O → Glycine + H+ + L-Proline | cytosol | - | k141_43_27 | -
AMPEP15: Aminopeptidase | H2O + Proline-histidine-glutamine tripeptide → L-Glutamate + L-Histidine + L-Proline | cytosol | - | k141_43_27 | -
AMPEP18: Aminopeptidase | H2O + Serine-glutamine-glycine tripeptide → L-Glutamate + Glycine + L-Serine | cytosol | - | k141_43_27 | -
CBPS_1: Carbamoyl-phosphate synthase (glutamine-hydrolysing) | 2 ATP + L-Glutamine + H2O + Bicarbonate → 2 ADP + Carbamoyl phosphate + L-Glutamate + 2 H+ + Phosphate | cytosol | - | k141_28_26 and k141_28_27 | -
CHORS_1: Chorismate synthase | 5-O-(1-Carboxyvinyl)-3-phosphoshikimate → Chorismate + Phosphate | cytosol | - | k141_105_41 | -
CYSGL: Cystathionine gamma-lyase | O-Acetyl-L-serine + L-Homocysteine → Acetate + L-Cystathionine + H+ | cytosol | - | k141_42_10 | -
DHQS_2: 3-dehydroquinate synthase | 2-Dehydro-3-deoxy-D-arabino-heptonate 7-phosphate → 3-Dehydroquinate + Phosphate | cytosol | - | k141_105_42 | -
HSK_2: Homoserine kinase | ATP + L-Homoserine → ADP + O-Phospho-L-homoserine + H+ | cytosol | - | k141_13_16 | -
IPMD_1: 3-isopropylmalate dehydrogenase | 3-Carboxy-2-hydroxy-4-methylpentanoate + NAD+ → (2S)-2-isopropyl-3-oxosuccinate + H+ + NADH | cytosol | - | k141_90_68 | -
IPMD2: (2S)-2-isopropyl-3-oxosuccinate decarboxylation (spontaneous) | (2S)-2-isopropyl-3-oxosuccinate + H+ → 4-Methyl-2-oxopentanoate + CO2 | cytosol | - | - | -
LHISO: L-Histidinol NAD oxidoreductase | L-Histidinol + NAD+ → H+ + L-Histidinal + NADH | cytosol | - | k141_1_37 | -
LHIST: L-Histidinal NAD oxidoreductase | H2O + L-Histidinal + NAD+ → 2 H+ + L-Histidine + NADH | cytosol | - | k141_1_37 | -
MHPGLUT2: 5-methyltetrahydropteroyltriglutamate methyltransferase | S-Adenosyl-L-homocysteine + H+ + 5 Methyltetrahydropteroyltri L glutamate C25H36N8O12 ⇌ S-Adenosyl-L-methionine + Tetrahydropteroyltri L glutamate C24H34N8O12 | cytosol | - | k141_21_6 | -
PLPS: Pyridoxal-5-phosphate synthase | Glyceraldehyde 3-phosphate + L-Glutamine + Alpha-D-Ribose 5-phosphate → L-Glutamate + 3 H2O + H+ + Phosphate + Pyridoxal 5'-phosphate | cytosol | - | k141_11_3 and k141_11_4 | -
PLPS_1: Pyridoxal-5-phosphate synthase | Glyceraldehyde 3-phosphate + L-Glutamine + D-Ribulose 5-phosphate → L-Glutamate + 3 H2O + H+ + Phosphate + Pyridoxal 5'-phosphate | cytosol | - | k141_11_3 | -
PRATPP_1: Phosphoribosyl-ATP pyrophosphatase | H2O + 1-(5-Phosphoribosyl)-ATP → Diphosphate + 1-(5-Phosphoribosyl)-AMP + H+ | cytosol | - | k141_56_10 | -
PTAILE: 2 oxobutanoyl coa phosphotransacetylation | 2-Methylbutanoyl-CoA + Phosphate → 2 methylbutanoyl p + CoA | cytosol | - | k141_46_69 | -
ACKILE: 2 methylbutanoyl p acyl kinase | 2 methylbutanoyl p + ADP → 2 methyl butanoic acid + ATP | cytosol | - | k141_46_68 | -
PTALEU: Isovaleryl coa phosphotransacetylation | Isovaleryl-CoA + Phosphate → CoA + Isovaleryl phosphate | cytosol | - | k141_46_69 | -
ACKLEU: Isovaleryl p acyl kinase | ADP + Isovaleryl phosphate → 3 methylbutanoic acid + ATP | cytosol | - | k141_46_68 | -
PTAVAL: Isobutyryl phosphotransacetylase | Isobutyryl-CoA + Phosphate → CoA + Isobutyryl phosphate | cytosol | - | k141_46_69 | -
ACKVAL: Isobutyryl p acyl kinase | ADP + Isobutyryl phosphate → 2 methylpropanoic acid + ATP | cytosol | - | k141_46_68 | -
2MPAt6: 2 methylpropanoic acid transport H symport | 2 methylpropanoic acid [cytosol] + H+ [cytosol] ⇌ 2 methylpropanoic acid [extracellular space] + H+ [extracellular space] | several | - | - | -
PTHRP: Phospho-threonine phosphatase | H2O + L-Threonine O-3-phosphate ⇌ Phosphate + L-Threonine | cytosol | - | k141_32_37 | -

Genes: k141_108_21, k141_46_68, k141_75_14, k141_42_11, k141_72_6, k141_43_27, k141_29_29, k141_13_5, k141_28_26, k141_28_27, k141_105_41, k141_42_10, k141_105_42, k141_13_16, k141_90_68, k141_1_37, k141_21_6, k141_29_27, k141_29_24, k141_11_3, k141_11_4, k141_56_10, k141_46_69, k141_32_37